Model Exported from COBRA Toolbox (emilpaulitz/PCM): MetaCyc:4-aminobenzoate biosynthesis I
Organism: an organism or community that the file does not name
3 reactions and 5 genes.

- Glutamine + H+, proton + Chorismate -> Glutamate + 4-Amino-4-deoxychorismate in the chloroplast. chorismate:L-glutamine aminotransferase; 2.6.1.85, encoded by ATShahdara_2G27450.
- 4-Amino-4-deoxychorismate -> Pyruvate + H+, proton + 4-Aminobenzoate; p-ABA in the chloroplast. 4-amino-4-deoxychorismate pyruvate-lyase; 4.1.3.38, encoded by ATShahdara_2G28170 and ATShahdara_5G56540 and At3g55870.
- 4-Amino-4-deoxychorismate -> Pyruvate + H+, proton + 4-Aminobenzoate; p-ABA in the chloroplast. 4-amino-4-deoxychorismate pyruvate-lyase; 4.1.3.38, encoded by ATShahdara_2G28170 and ATShahdara_5G56540 and At5g05730.

Genes: ATShahdara_2G27450, ATShahdara_2G28170, ATShahdara_5G56540, At3g55870, At5g05730